Fatty acid degradation - Nostoc sp. PCC 7107
KEGG pathway nos00071
Organism: Nostoc sp. PCC 7107 (Prokaryotes > Bacteria > Cyanobacteriota > Nostoc)
Genes are placed on KEGG's reference pathway by orthology. The organism may not use every step.
Class: Metabolism > Lipid metabolism

Reactions:
- Hexadecanoic acid <=> Palmitoyl-CoA. ATP + Hexadecanoic acid + CoA <=> AMP + Palmitoyl-CoA + Diphosphate (R01280, EC 6.2.1.3). Catalysed by long-chain-fatty-acid---CoA ligase: Nos7107_1709.
- Primary alcohol <=> Aldehyde. Primary alcohol + NAD+ <=> Aldehyde + NADH + H+ (R00623, EC 1.1.1.1). Catalysed by S-(hydroxymethyl)glutathione dehydrogenase / alcohol dehydrogenase: Nos7107_0605.
- Aldehyde <=> Fatty acid. Aldehyde + NAD+ + H2O <=> Fatty acid + NADH + H+ (R00631, EC 1.2.1.3). Catalysed by aldehyde dehydrogenase (NAD+): Nos7107_2939.

Modules complete in this genome:
- beta-Oxidation, acyl-CoA synthesis (M00086)
